A KEGG organism pathway
Organism: Bacillus sp. E25 (Prokaryotes > Bacteria > Bacilli > Bacillus)
The steps and any description are KEGG's general ones. This genome's genes are matched to them by orthology.

Reactions:
  UDP-glucose => UDP-glucuronate. UDP-glucose + H2O + 2 NAD+ <=> UDP-glucuronate + 2 NADH + 2 H+ (R00286, EC 1.1.1.22). Catalysed by UDPglucose 6-dehydrogenase: DPQ26_28935, DPQ26_29260.
  D-Glucuronolactone <=> D-Glucarate. D-Glucuronolactone + NAD+ + 2 H2O <=> D-Glucarate + NADH + H+ (R02957, EC 1.2.1.3). Catalysed by aldehyde dehydrogenase (NAD+): DPQ26_06880, DPQ26_15580, DPQ26_20595.
  2,5-Dioxopentanoate <=> 2-Oxoglutarate. 2,5-Dioxopentanoate + NADP+ + H2O <=> 2-Oxoglutarate + NADPH + H+ (R00264, EC 1.2.1.3). Catalysed by aldehyde dehydrogenase (NAD+): DPQ26_06880, DPQ26_15580, DPQ26_20595.

This pathway is Ascorbate and aldarate metabolism - Bacillus sp. E25.
KEGG pathway baez00053
Class: Metabolism > Carbohydrate metabolism
